1122125.13 (emmamglass/ProbioticsAndWomensHealth): Chloroalkane and chloroalkene degradation
Organism: Inquilinus limosus DSM 16000
8 reactions and 27 genes.
The model file names no subsystems; reactions are grouped by the subsystem or pathway that their identifiers have in BiGG, VMH, KEGG or MetaCyc, so a group may be only a fragment of its pathway.
The model names genes by KEGG entries, such as rpe:RPE_3190. These are probably homologs, not this organism's own genes.

reaction | equation | compartment | EC | gene rule | PMID
rxn06926_c: Reduced Ferredoxin:Acetylene Oxidoreductase (Atp-Hydrolysing) | Ethyne + H2O + ATP + H+ + Reducedferredoxin <-> Ethylene + ADP + Phosphate + Oxidizedferredoxin | cytosol | 1.18.6.1 | rpe:RPE_3190 or mig:Metig_1207 | -
rxn03669_c: cis-1,3-Dichloropropene chlorohydrolase | cis-1,3-Dichloropropene + H2O <-> H+ + Cl- + cis-3-Chloro-2-propene-1-ol | cytosol | 3.8.1.5 | ncy:NOCYR_0659 | -
rxn03596_c: 1,2-Dichloroethane halidohydrolase | Dutch liquid + H2O <-> 2-Chloroethanol + H+ + Cl- | cytosol | 3.8.1.5 | ncy:NOCYR_0659 | -
rxn03668_c: trans-1,3-Dichloropropene chlorohydrolase | trans-1,3-Dichloropropene + H2O <-> trans-3-Chloro-2-propene-1-ol + H+ + Cl- | cytosol | 3.8.1.5 | ncy:NOCYR_0659 | -
rxn03597_c: 2-Chloroethanol:Cytochrome C Oxidoreductase | 2-Chloroethanol + Pyrroloquinoline-quinone -> 2-Chloroethanal + PQQH2 | cytosol | 1.1.2.8 | rhz:RHPLAN_57980 | -
rxn03598_c: Chloroacetaldehyde:NAD+ oxidoreductase | 2-Chloroethanal + H2O + NAD <-> Chloroacetic acid + NADH + 2 H+ | cytosol | 1.2.1.-, 1.2.1.3 | bxe:Bxe_B1418 or pts:CUJ90_04075 or achr:C2U31_26865 or ctt:CtCNB1_3907 or lne:FZC33_16595 or moc:BB934_41980 or mlo:mll2219 | -
rxn14089_c: cis-3-Chloro-2-propene-1-ol:NAD+ oxidoreductase | cis-3-Chloro-2-propene-1-ol + NAD <-> cis-3-Chloroallyl aldehyde + NADH + H+ | cytosol | 1.1.1.1 | bxe:Bxe_C1266 or ret:RHE_PF00203 or ret:RHE_PB00029 or mes:Meso_2671 or moc:BB934_06655 or reh:H16_B0517 or tvo:TVG1348694 or cpi:Cpin_5047 or euz:DVS28_a4507 or std:SPPN_10495 or pca:Pcar_2506 or ret:RHE_PF00365 or htq:FRZ44_34360 or hma:pNG7103 or oan:Oant_3883 or scu:SCE1572_03395 | -
rxn06890_c: rxn06890 | H2O + cis-3-Chloroallyl aldehyde -> cis-3-Chloroacrylic acid + 3 H+ | cytosol | 1.2.1.3 | bxe:Bxe_B1418 or pts:CUJ90_04075 or achr:C2U31_26865 or ctt:CtCNB1_3907 or lne:FZC33_16595 or moc:BB934_41980 or mlo:mll2219 | -